One subsystem of AGORA2 Acinetobacter junii NIPH 182, a genome-scale metabolic model of Acinetobacter junii NIPH 182, version 2.01: 23 reactions and 34 genes.

- ammonioacetone + H2O + O2 → Hydrogen peroxide + methylglyoxal + Ammonium in the cytosol. Aminoacetone:Oxygen Oxidoreductase (Deaminating) (Flavin-Containing) (EC 1.4.3.21, 1.4.3.4, 1.4.3.6), encoded by WP_035338523.1.
- O-Acetyl-L-serine + Pyrazole ⇌ Acetate + beta-Pyrazol-1-ylalanine + H+ in the cytosol. O3-acetyl-L-serine:pyrazole 1-(2-amino-2-carboxyethyl)transferase, encoded by kdsA [WP_004954227.1].
- L-aspartate + ATP → 4-Phospho-L-aspartate + ADP in the cytosol. aspartate kinase, irreversible, encoded by 1217665.3.2218.peg.
- L-Aspartate 4-semialdehyde + NADP+ + phosphate ⇌ 4-Phospho-L-aspartate + H+ + NADPH in the cytosol. aspartate-semialdehyde dehydrogenase (EC 1.2.1.11), encoded by 1217665.3.3033_2.peg.
- Choline + NAD+ → betaine aldehyde + H+ + NADH in the cytosol. choline dehydrogenase (EC 1.1.1.-, 1.1.1.1), encoded by (WP_004952397.1 or F949_RS04750 or F949_RS04710) or (F949_RS02015 or mdh [WP_004911209.1] or F949_RS02360 or H2677_RS08690 [WP_004954669.1] or H2677_RS11875 [WP_004908412.1] or F949_RS10225 or F949_RS09365).
- betaine aldehyde + H2O + NAD+ → glycine betaine + 2 H+ + NADH in the cytosol. betaine-aldehyde dehydrogenase (EC 1.2.1.8), encoded by F949_RS04755.
- betaine aldehyde + H2O + NADP+ → glycine betaine + 2 H+ + NADPH in the cytosol. betaine-aldehyde dehydrogenase (EC 1.2.1.8), encoded by F949_RS04755.
- H+ + 3-hydroxypyruvate + NADH ⇌ D-glycerate + NAD+ in the cytosol. glycerate dehydrogenase (EC 1.1.1.29), encoded by F949_RS06835 or F949_RS06835 or F949_RS06835.
- H+ + 3-hydroxypyruvate + NADPH ⇌ D-glycerate + NADP+ in the cytosol. Glycerate dehydrogenase (NADP) (EC 1.1.1.79, 1.1.1.81), encoded by F949_RS06835 or F949_RS06835.
- L-homoserine + NAD+ ⇌ L-Aspartate 4-semialdehyde + H+ + NADH in the cytosol. homoserine dehydrogenase (NADH) (EC 1.1.1.3), encoded by 1217665.3.2848.peg.
- L-homoserine + NADP+ ⇌ L-Aspartate 4-semialdehyde + H+ + NADPH in the cytosol. homoserine dehydrogenase (NADPH) (EC 1.1.1.3), encoded by 1217665.3.2848.peg.
- ATP + L-homoserine → ADP + H+ + O-phosphonato-L-homoserine(2-) in the cytosol. homoserine kinase (EC 2.7.1.39), encoded by 1217665.3.326_6.peg or 1217665.3.602_6.peg.
- H2O + O-phosphonato-L-homoserine(2-) → phosphate + L-threonine in the cytosol. Threonine Synthase (EC 4.2.3.1), encoded by 1217665.3.2847.peg.
- L-threonine → 2-Oxobutanoate + Ammonium in the cytosol. L-Threonine Deaminase (EC 4.3.1.19), encoded by 1217665.3.1776_1.peg.
- H2O + H+ + O-Carbamoyl-L-serine ⇌ CO2 + 2 Ammonium + Pyruvate in the cytosol. O-carbamoyl-L-serine ammonia-lyase (decarboxylating; pyruvate-forming), encoded by WP_004954992.1.
- 3-Phospho-D-glycerate + NAD+ ⇌ 3-phosphonatooxypyruvate(3-) + H+ + NADH in the cytosol. 3-Phospho-D-glycerateNAD+ 2-oxidoreductase (EC 1.1.1.95), encoded by 1217665.3.702.peg.
- 3-phosphonatooxypyruvate(3-) + L-glutamate → 2-Oxoglutarate + O-Phospho-L-serine in the cytosol. Phosphoserine Transaminase (EC 2.6.1.52), encoded by 1217665.3.1177_2.peg.
- H2O + O-Phospho-L-serine → phosphate + L-serine in the cytosol. Phosphoserine Phosphatase (L-Serine) (EC 3.1.3.3), encoded by 1217665.3.1270_4.peg or 1217665.3.3015_4.peg or 1217665.3.477_4.peg.
- L-serine + 5,6,7,8-Tetrahydrofolate ⇌ Glycine + H2O + 5,10-Methylenetetrahydrofolate in the cytosol. Glycine Hydroxymethyltransferase, Reversible (EC 2.1.2.1), encoded by 1217665.3.1615.peg.
- Glycine + H+ + Lipoylprotein → S-Aminomethyldihydrolipoylprotein + CO2 in the cytosol. glycine-cleavage complex (EC 1.4.4.2), encoded by F949_RS12465.
- S-Aminomethyldihydrolipoylprotein + 5,6,7,8-Tetrahydrofolate → Dihydrolipolprotein + 5,10-Methylenetetrahydrofolate + Ammonium in the cytosol. glycine cleavage complex (EC 2.1.2.10), encoded by (unknown gene and F949_RS10320) or (F949_RS06140 or WP_004952945.1).
- Dihydrolipolprotein + NAD+ → H+ + Lipoylprotein + NADH in the cytosol. glycine-cleavage complex (EC 1.8.1.4), encoded by (F949_RS10320 and F949_RS12465) or (F949_RS10320 and unknown genes.
- D-serine → Ammonium + Pyruvate in the cytosol. d_Serine deaminase (EC 4.3.1.18), encoded by F949_RS10085 or WP_035338605.1.

Subsystem: Glycine, serine, alanine, and threonine metabolism